# Cardiolipin Biosynthesis CL(16:1(9Z)/16:0/18:0/20:5(5Z,8Z,11Z,14Z,17Z)) (SMP0209579)

Organism: Homo sapiens
Category: Metabolite Pathway / Metabolic

## Summary
Cardiolipin (CL) is an important component of the inner mitochondrial membrane where it constitutes about 20% of the total lipid composition. It is essential for the optimal function of numerous enzymes that are involved in mitochondrial energy metabolism (Wikipedia). Cardiolipin biosynthesis occurs mainly in the mitochondria, but there also exists an alternative synthesis route for CDP-diacylglycerol that takes place in the endoplasmic reticulum. This second route may supplement this pathway. All membrane-localized enzymes are coloured dark green in the image. First, dihydroxyacetone phosphate (or glycerone phosphate) from glycolysis is used by the cytosolic enzyme glycerol-3-phosphate dehydrogenase [NAD(+)] to synthesize sn-glycerol 3-phosphate. Second, the mitochondrial outer membrane enzyme glycerol-3-phosphate acyltransferase esterifies an acyl-group to the sn-1 position of sn-glycerol 3-phosphate to form 1-acyl-sn-glycerol 3-phosphate (lysophosphatidic acid or LPA). Third, the enzyme 1-acyl-sn-glycerol-3-phosphate acyltransferase converts LPA into phosphatidic acid (PA or 1,2-diacyl-sn-glycerol 3-phosphate) by esterifying an acyl-group to the sn-2 position of the glycerol backbone. PA is then transferred to the inner mitochondrial membrane to continue cardiolipin synthesis. Fourth, magnesium-dependent phosphatidate cytidylyltransferase catalyzes the conversion of PA into CDP-diacylglycerol. Fifth, CDP-diacylglycerol--glycerol-3-phosphate 3-phosphatidyltransferase synthesizes phosphatidylglycerophosphate (PGP). Sixth, phosphatidylglycerophosphatase and protein-tyrosine phosphatase dephosphorylates PGP to form phosphatidylglycerol (PG). Last, cardiolipin synthase catalyzes the synthesis of cardiolipin by transferring a phosphatidyl group from a second CDP-diacylglycerol to PG. It requires a divalent metal cation cofactor.

## Reactions among these elements
1. Cytidine triphosphate + PA(16:1(9Z)/16:0) => Pyrophosphate + CDP-DG(16:1(9Z)/16:0); catalyst: Phosphatidate cytidylyltransferase 2 (CDS2)
2. Dihydroxyacetone phosphate + NADH => Glycerol 3-phosphate + NAD; catalyst: Glycerol-3-phosphate dehydrogenase [NAD(+)], cytoplasmic (GPD1)
3. CDP-DG(16:1(9Z)/16:0) + Glycerol 3-phosphate => PGP(16:1(9Z)/16:0) + Cytidine monophosphate; catalyst: CDP-diacylglycerol--glycerol-3-phosphate 3-phosphatidyltransferase, mitochondrial (PGS1)

## Proteins
Glycerol-3-phosphate dehydrogenase [NAD(+)], cytoplasmic (GPD1, P21695); 1-Acyl-sn-glycerol-3-phosphate acyltransferase epsilon (AGPAT5, Q9NUQ2); Phosphatidate cytidylyltransferase 2 (CDS2, O95674); CDP-diacylglycerol--glycerol-3-phosphate 3-phosphatidyltransferase, mitochondrial (PGS1, Q32NB8); Phosphatidylglycerophosphatase and protein-tyrosine phosphatase 1 (PTPMT1, Q8WUK0); Cardiolipin synthase (CRLS1, Q9UJA2); Glycerol-3-phosphate acyltransferase

## Genes in the diagram
GPAM

## Metabolites
CDP-DG(16:1(9Z)/16:0); CDP-DG(18:0/20:5(5Z,8Z,11Z,14Z,17Z)); Coenzyme A; Cytidine monophosphate; Cytidine triphosphate; Dihydroxyacetone phosphate; Glycerol 3-phosphate; Hydrogen Ion; LysoPA(16:1(9Z)/0:0); NAD; NADH; PA(16:1(9Z)/16:0); PG(16:0/16:0); PGP(16:1(9Z)/16:0); Phosphate; Pyrophosphate; Water

## References
PMID 16678169, PMID 21173190, PMID 22409430, PMID 18238778, PMID 16460752, PMID 24549054, PMID 7772607, PMID 14702039, PMID 17974005